EMBL GEMs Bacteroides fluxus YIT 12057: Pentose phosphate pathway
Organism: Bacteroides fluxus YIT 12057
14 reactions and 13 genes.
The model file names no subsystems; reactions are grouped by the subsystem or pathway that their identifiers have in BiGG, VMH, KEGG or MetaCyc, so a group may be only a fragment of its pathway.

reaction | equation | compartment | EC | gene rule | PMID
Glucose 6-phosphate dehydrogenase | D-Glucose 6-phosphate + NADP+ <-> 6-phospho-D-glucono-1,5-lactone + H+ + NADPH | cytosol | 1.1.1.49 | zwf | -
6-phosphogluconolactonase | 6-phospho-D-glucono-1,5-lactone + H2O -> 6-Phospho-D-gluconate + H+ | cytosol | 3.1.1.31 | HMPREF9446_RS07190 or pgl | -
6-phosphogluconate dehydratase | 6-Phospho-D-gluconate -> 2-Dehydro-3-deoxy-D-gluconate 6-phosphate + H2O | cytosol | 4.2.1.12 | HMPREF9446_RS05260 | -
2-dehydro-3-deoxy-phosphogluconate aldolase | 2-Dehydro-3-deoxy-D-gluconate 6-phosphate -> Glyceraldehyde 3-phosphate + Pyruvate | cytosol | 4.1.2.55 | HMPREF9446_RS04360 | -
Transaldolase | Glyceraldehyde 3-phosphate + Sedoheptulose 7-phosphate <-> D-Erythrose 4-phosphate + D-Fructose 6-phosphate | cytosol | 2.2.1.2 | fsa | -
Sedoheptulose 1,7-bisphosphate D-glyceraldehyde-3-phosphate-lyase | Sedoheptulose 1,7-bisphosphate <-> Dihydroxyacetone phosphate + D-Erythrose 4-phosphate | cytosol | 4.1.2.13 | - | -
Transketolase | D-Erythrose 4-phosphate + D-Xylulose 5-phosphate <-> D-Fructose 6-phosphate + Glyceraldehyde 3-phosphate | cytosol | 2.2.1.1 | HMPREF9446_RS03130 | -
Transketolase | Alpha-D-Ribose 5-phosphate + D-Xylulose 5-phosphate <-> Glyceraldehyde 3-phosphate + Sedoheptulose 7-phosphate | cytosol | 2.2.1.1 | HMPREF9446_RS03130 | -
Phosphofructokinase (s7p) | ATP + Sedoheptulose 7-phosphate -> ADP + H+ + Sedoheptulose 1,7-bisphosphate | cytosol | 2.7.1.11 | pfkA or HMPREF9446_RS13905 | -
Phosphogluconate dehydrogenase | 6-Phospho-D-gluconate + NADP+ -> CO2 + NADPH + D-Ribulose 5-phosphate | cytosol | 1.1.1.44 | gnd | -
Ribulose 5-phosphate 3-epimerase | D-Ribulose 5-phosphate <-> D-Xylulose 5-phosphate | cytosol | 5.1.3.1 | rpe | -
Ribose-5-phosphate isomerase | Alpha-D-Ribose 5-phosphate <-> D-Ribulose 5-phosphate | cytosol | 5.3.1.6 | rpiB | -
Glucose 6 phosphate isomerase | D-Glucose 6-phosphate <-> Beta D glucose 6 phosphate | cytosol | 5.3.1.9 | HMPREF9446_RS11955 | -
Beta-D-Glucose-6-phosphate NADP+ 1-oxoreductase | NADP+ + Beta D glucose 6 phosphate -> 6-phospho-D-glucono-1,5-lactone + H+ + NADPH | cytosol | 1.1.1.49 | zwf | -